Glycosphingolipid biosynthesis - ganglio series in Streptomyces albus J1074
Subsystem of Path2Models BMID000000142451, a genome-scale metabolic model of Streptomyces albus J1074. It holds 2 reactions and 2 genes.
The model assigns no subsystems; reactions are grouped by the KEGG pathway of their KEGG reaction, so a group may be only a fragment of its pathway. Arrows are two-way because the pipeline did not curate directions.

- H(+) + UDP + beta-D-GalNAc-(1->4)-[alpha-Neu5Ac-(2->3)]-beta-D-Gal-(1->4)-beta-D-Glc-(1<->1')-Cer ⇌ UDP-N-acetyl-alpha-D-galactosamine + alpha-N-acetylneuraminyl-(2->3)-alpha-D-galactosyl-(1->4)-beta-D-glucosyl-(1<->1)-ceramide in the intracellular. (N-Acetylneuraminyl)-galactosylglucosylceramide N-acetylgalactosaminyltransferase (EC 2.4.1.165, 2.4.1.92), encoded by XNR_1837 or XNR_3938. KEGG R04584, R04615.
- H2O + beta-D-GalNAc-(1->4)-[alpha-Neu5Ac-(2->3)]-beta-D-Gal-(1->4)-beta-D-Glc-(1<->1')-Cer ⇌ N-acetyl-D-galactosamine + alpha-N-acetylneuraminyl-(2->3)-alpha-D-galactosyl-(1->4)-beta-D-glucosyl-(1<->1)-ceramide in the intracellular. N-Acetyl-D-galactosaminyl-(N-acetylneuraminyl)-D-galactosyl-D- glucosylceramide N-acetylhexosaminohydrolase (EC 3.2.1.52), encoded by XNR_1837 or XNR_3938. KEGG R04586, R06004.

Genes: XNR_1837, XNR_3938